Parageobacillus_toebii_MAG_02_testmultiplegenomes (TheMEMOLab/SalmonMicrobialGenomeAtlas_SMGA): Aminosugar metabolism
Organism: Parageobacillus toebii
11 reactions and 10 genes.

1. N-Acetylglucosamine-6-Phosphate Deacetylase, EC 3.5.1.25
   N-acetyl-D-glucosamine 6-phosphate(2-) + H2O → Acetate + D-Glucosamine 6-phosphate  (cytosol)
   Genes: Parageobacillus_toebii_MAG_02__testmultiplegenomes.RAST.CDS.2407

2. Glucosamine-6-Phosphate Deaminase, EC 3.5.99.6
   D-Glucosamine 6-phosphate + H2O → D-Fructose 6-phosphate + Ammonium  (cytosol)
   Genes: Parageobacillus_toebii_MAG_02__testmultiplegenomes.RAST.CDS.2406

3. Glutamine-Fructose-6-Phosphate Transaminase, EC 2.6.1.16
   D-Fructose 6-phosphate + L-glutamine → D-Glucosamine 6-phosphate + L-glutamate  (cytosol)
   Genes: Parageobacillus_toebii_MAG_02__testmultiplegenomes.RAST.CDS.1239

4. N-acetylgalactosamine-6-phosphate amidohydrolase
   N-Acetyl-D-galactosamine 6-phosphate + H2O → Acetate + D-galactosamine-6-phosphate  (cytosol)
   Genes: Parageobacillus_toebii_MAG_02__testmultiplegenomes.RAST.CDS.2407

5. Hexosaminidase, EC 3.2.1.52
   N,N-diacetylchitobiose + H2O ⇌ 2 N-acetyl-D-glucosamine  (cytosol)
   Genes: Parageobacillus_toebii_MAG_02__testmultiplegenomes.RAST.CDS.1972

6. UDP-N-Acetylglucosamine Diphosphorylase, EC 2.7.7.23
   N-Acetyl-D-glucosamine 1-phosphate + H+ + UTP → Diphosphate + UDP-N-acetyl-alpha-D-glucosamine(2-)  (cytosol)
   Genes: Parageobacillus_toebii_MAG_02__testmultiplegenomes.RAST.CDS.791 and Parageobacillus_toebii_MAG_02__testmultiplegenomes.RAST.CDS.791

7. UDP-N-acetylglucosamine 2-epimerase, EC 5.1.3.14
   UDP-N-acetyl-alpha-D-glucosamine(2-) ⇌ UDP-N-acetyl-D-mannosamine  (cytosol)
   Genes: Parageobacillus_toebii_MAG_02__testmultiplegenomes.RAST.CDS.2897

8. beta-1,4-N-acetylmannosaminyltransferase
   UDP-N-acetyl-D-mannosamine + Undecaprenyl diphospho N-acetyl-glucosamine ⇌ N-Acetyl-beta-D-mannosaminyl-1,4-N-acetyl-D- glucosaminyldiphosphoundecaprenol + H+ + UDP  (cytosol)
   Genes: Parageobacillus_toebii_MAG_02__testmultiplegenomes.RAST.CDS.2932

9. UDP-N-acetyl-D-glucosamine 2-epimerase (Hydrolysis), EC 3.2.1.183, 5.1.3.14, 5.1.3.7
   H2O + UDP-N-acetyl-alpha-D-glucosamine(2-) ⇌ N-acetyl-D-mannosamine + H+ + UDP  (cytosol)
   Genes: Parageobacillus_toebii_MAG_02__testmultiplegenomes.RAST.CDS.2897

10. UDP-N-acetylglucosamine acyltransferase, EC 2.3.1.129
   (R)-3-Hydroxytetradecanoyl-[acyl-carrier protein] + UDP-N-acetyl-alpha-D-glucosamine(2-) ⇌ acyl carrier protein + UDP-3-O-(3-hydroxytetradecanoyl)-N-acetylglucosamine  (cytosol)
   Genes: Parageobacillus_toebii_MAG_02__testmultiplegenomes.RAST.CDS.3294

11. UDP-N-acetylglucosamine 1-carboxyvinyltransferase (EC 2.5.1.7)
   Phosphoenolpyruvate + UDP-N-acetyl-alpha-D-glucosamine(2-) ⇌ phosphate + UDP-N-acetyl-3-O-(1-carboxyvinyl)-D-glucosamine  (cytosol)
   Genes: Parageobacillus_toebii_MAG_02__testmultiplegenomes.RAST.CDS.620 or Parageobacillus_toebii_MAG_02__testmultiplegenomes.RAST.CDS.3408